Cardiolipin Biosynthesis CL(20:5(5Z,8Z,11Z,14Z,17Z)/18:0/22:5(7Z,10Z,13Z,16Z,19Z)/18:4(6Z,9Z,12Z,15Z)) (SMP0238850)

Organism: Homo sapiens
Category: Metabolite Pathway / Metabolic

Reactions among these elements:
1. Dihydroxyacetone phosphate + NADH => Glycerol 3-phosphate + NAD; catalyst: Glycerol-3-phosphate dehydrogenase [NAD(+)], cytoplasmic (GPD1)
2. Eicosapentaenoyl-CoA + Glycerol 3-phosphate => Coenzyme A + LysoPA(20:5(5Z,8Z,11Z,14Z,17Z)/0:0); catalyst: Glycerol-3-phosphate acyltransferase (GPAM)

Proteins:
Glycerol-3-phosphate dehydrogenase [NAD(+)], cytoplasmic (GPD1, P21695); 1-Acyl-sn-glycerol-3-phosphate acyltransferase epsilon (AGPAT5, Q9NUQ2); Phosphatidate cytidylyltransferase 2 (CDS2, O95674); CDP-diacylglycerol--glycerol-3-phosphate 3-phosphatidyltransferase, mitochondrial (PGS1, Q32NB8); Phosphatidylglycerophosphatase and protein-tyrosine phosphatase 1 (PTPMT1, Q8WUK0); Cardiolipin synthase (CRLS1, Q9UJA2); Glycerol-3-phosphate acyltransferase

Genes in the diagram:
GPAM

Metabolites:
Coenzyme A; Cytidine monophosphate; Cytidine triphosphate; Dihydroxyacetone phosphate; Eicosapentaenoyl-CoA; Glycerol 3-phosphate; Hydrogen Ion; LysoPA(20:5(5Z,8Z,11Z,14Z,17Z)/0:0); NAD; NADH; PA(20:5(5Z,8Z,11Z,14Z,17Z)/18:0); PG(16:0/16:0); Phosphate; Pyrophosphate; Stearoyl-CoA; Water

Summary:
Cardiolipin (CL) is an important component of the inner mitochondrial membrane where it constitutes about 20% of the total lipid composition. It is essential for the optimal function of numerous enzymes that are involved in mitochondrial energy metabolism (Wikipedia). Cardiolipin biosynthesis occurs mainly in the mitochondria, but there also exists an alternative synthesis route for CDP-diacylglycerol that takes place in the endoplasmic reticulum. This second route may supplement this pathway. All membrane-localized enzymes are coloured dark green in the image. First, dihydroxyacetone phosphate (or glycerone phosphate) from glycolysis is used by the cytosolic enzyme glycerol-3-phosphate dehydrogenase [NAD(+)] to synthesize sn-glycerol 3-phosphate. Second, the mitochondrial outer membrane enzyme glycerol-3-phosphate acyltransferase esterifies an acyl-group to the sn-1 position of sn-glycerol 3-phosphate to form 1-acyl-sn-glycerol 3-phosphate (lysophosphatidic acid or LPA). Third, the enzyme 1-acyl-sn-glycerol-3-phosphate acyltransferase converts LPA into phosphatidic acid (PA or 1,2-diacyl-sn-glycerol 3-phosphate) by esterifying an acyl-group to the sn-2 position of the glycerol backbone. PA is then transferred to the inner mitochondrial membrane to continue cardiolipin synthesis. Fourth, magnesium-dependent phosphatidate cytidylyltransferase catalyzes the conversion of PA into CDP-diacylglycerol. Fifth, CDP-diacylglycerol--glycerol-3-phosphate 3-phosphatidyltransferase synthesizes phosphatidylglycerophosphate (PGP). Sixth, phosphatidylglycerophosphatase and protein-tyrosine phosphatase dephosphorylates PGP to form phosphatidylglycerol (PG). Last, cardiolipin synthase catalyzes the synthesis of cardiolipin by transferring a phosphatidyl group from a second CDP-diacylglycerol to PG. It requires a divalent metal cation cofactor.

References:
PMID 16678169, PMID 21173190, PMID 22409430, PMID 18238778, PMID 24549054, PMID 7772607, PMID 14702039, PMID 17974005